# Metabolic pathways - Manihot esculenta (cassava) (part 5 of 14)
KEGG pathway mesc01100
Organism: Manihot esculenta (cassava) (Eukaryotes > Plants > Eudicots > Spurge family)
Genes are placed on KEGG's reference pathway by orthology. The organism may not use every step.

## Flavanone biosynthesis, phenylalanine => naringenin (module M00137, complete in this genome)
4) p-Coumaroyl-CoA <=> Naringenin chalcone. p-Coumaroyl-CoA + 3 Malonyl-CoA <=> Naringenin chalcone + 4 CoA + 3 CO2 (R01613, EC 2.3.1.74). Catalysed by chalcone synthase: 110612286, 110612862, 110625592, 110625602, 110625882, 110625883, 110626048.
5) Naringenin chalcone <=> Naringenin. Naringenin <=> Naringenin chalcone (R02446, EC 5.5.1.6). Catalysed by chalcone isomerase: 110618709, 110619630.

## Tyrosine degradation, tyrosine => homogentisate (module M00044, complete in this genome)
1) L-Tyrosine <=> 3-(4-Hydroxyphenyl)pyruvate. L-Tyrosine + 2-Oxoglutarate <=> 3-(4-Hydroxyphenyl)pyruvate + L-Glutamate (R00734, EC 2.6.1.1, 2.6.1.5, 2.6.1.9). Catalysed by aspartate aminotransferase, chloroplastic: 110604109; tyrosine aminotransferase: 110611399, 110612621, 110627904, 110629029, 110629311; histidinol-phosphate aminotransferase: 110608558; aspartate aminotransferase, cytoplasmic: 110611740, 110612244, 110612445; aspartate aminotransferase, mitochondrial: 110600771, 110621625; bifunctional aspartate aminotransferase and glutamate/aspartate-prephenate aminotransferase: 110628459.
2) 3-(4-Hydroxyphenyl)pyruvate <=> Homogentisate. 3-(4-Hydroxyphenyl)pyruvate + Oxygen <=> Homogentisate + CO2 (R02521, EC 1.13.11.27). Catalysed by 4-hydroxyphenylpyruvate dioxygenase: 110609376.
3) Homogentisate <=> 4-Maleylacetoacetate. Homogentisate + Oxygen <=> 4-Maleylacetoacetate (R02519, EC 1.13.11.5). Catalysed by homogentisate 1,2-dioxygenase: 110611576.
4) 4-Maleylacetoacetate <=> 4-Fumarylacetoacetate (R03181, EC 5.2.1.2). Catalysed by maleylacetoacetate isomerase: 110616079, 110618044.
5) 4-Fumarylacetoacetate <=> Acetoacetate + Fumarate. Acetoacetate + Fumarate <=> 4-Fumarylacetoacetate + H2O (R01364, EC 3.7.1.2). Catalysed by fumarylacetoacetase: 110623732.

## NAD biosynthesis, aspartate => quinolinate => NAD (module M00115, complete in this genome)
1) L-Aspartate <=> Iminoaspartate. L-Aspartate + Oxygen <=> Iminoaspartate + Hydrogen peroxide (R00481, EC 1.4.3.16). Catalysed by L-aspartate oxidase: 110605392.
2) Iminoaspartate <=> Quinolinate. Quinolinate + 2 H2O + Orthophosphate <=> Iminoaspartate + Glycerone phosphate (R04292, EC 2.5.1.72). Catalysed by quinolinate synthase: 110599926, 110617622.
3) Quinolinate <=> Nicotinate D-ribonucleotide. Nicotinate D-ribonucleotide + Diphosphate + CO2 <=> Quinolinate + 5-Phospho-alpha-D-ribose 1-diphosphate (R03348, EC 2.4.2.19). Catalysed by nicotinate-nucleotide pyrophosphorylase (carboxylating): 110605274.
4) Nicotinate D-ribonucleotide <=> Deamino-NAD+. ATP + Nicotinate D-ribonucleotide <=> Diphosphate + Deamino-NAD+ (R03005, EC 2.7.7.1, 2.7.7.18). Catalysed by nicotinamide mononucleotide adenylyltransferase: 110610679.
5) Deamino-NAD+ <=> NAD+. ATP + Deamino-NAD+ + L-Glutamine + H2O <=> AMP + Diphosphate + NAD+ + L-Glutamate (R00257, EC 6.3.5.1). Catalysed by NAD+ synthase (glutamine-hydrolysing): 110608555, 110609637.

## Coenzyme A biosynthesis, pantothenate => CoA (module M00120, complete in this genome)
1) Pantothenate <=> D-4'-Phosphopantothenate. ATP + Pantothenate <=> ADP + D-4'-Phosphopantothenate (R03018, EC 2.7.1.33). Catalysed by type II pantothenate kinase: 110628289, 110629827.
2) D-4'-Phosphopantothenate <=> (R)-4'-Phosphopantothenoyl-L-cysteine. ATP + D-4'-Phosphopantothenate + L-Cysteine <=> AMP + Diphosphate + (R)-4'-Phosphopantothenoyl-L-cysteine (R04230, EC 6.3.2.51). Catalysed by phosphopantothenate---cysteine ligase (ATP): 110604814.
3) (R)-4'-Phosphopantothenoyl-L-cysteine <=> Pantetheine 4'-phosphate. (R)-4'-Phosphopantothenoyl-L-cysteine <=> Pantetheine 4'-phosphate + CO2 (R03269, EC 4.1.1.36). Catalysed by phosphopantothenoylcysteine decarboxylase: 110599613, 110616463, 110618317.
4) Pantetheine 4'-phosphate <=> Dephospho-CoA. ATP + Pantetheine 4'-phosphate <=> Diphosphate + Dephospho-CoA (R03035, EC 2.7.7.3). Catalysed by pantetheine-phosphate adenylyltransferase: 110606260.
5) Dephospho-CoA <=> CoA. ATP + Dephospho-CoA <=> ADP + CoA (R00130, EC 2.7.1.24). Catalysed by dephospho-CoA kinase: 110627960, 110630055.

## Biotin biosynthesis, pimeloyl-ACP/CoA => biotin (module M00123, complete in this genome)
1) Pimeloyl-[acyl-carrier protein] <=> 8-Amino-7-oxononanoate. Pimeloyl-[acyl-carrier protein] + L-Alanine <=> 8-Amino-7-oxononanoate + Acyl-carrier protein + CO2 (R10124, EC 2.3.1.47). Catalysed by 8-amino-7-oxononanoate synthase: 110616478.
2) New starting compound: Pimeloyl-CoA <=> 8-Amino-7-oxononanoate. Pimeloyl-CoA + L-Alanine <=> 8-Amino-7-oxononanoate + CoA + CO2 (R03210, EC 2.3.1.47). Catalysed by 8-amino-7-oxononanoate synthase: 110616478.
3) 8-Amino-7-oxononanoate <=> 7,8-Diaminononanoate. S-Adenosyl-L-methionine + 8-Amino-7-oxononanoate <=> S-Adenosyl-4-methylthio-2-oxobutanoate + 7,8-Diaminononanoate (R03231, EC 2.6.1.62). Catalysed by bifunctional dethiobiotin synthetase / spermidine---8-amino-7-oxononanoate transaminase: 110617283.
4) 7,8-Diaminononanoate <=> Dethiobiotin. ATP + 7,8-Diaminononanoate + CO2 <=> ADP + Orthophosphate + Dethiobiotin (R03182, EC 6.3.3.3). Catalysed by bifunctional dethiobiotin synthetase / spermidine---8-amino-7-oxononanoate transaminase: 110617283.
5) Dethiobiotin <=> Biotin. Dethiobiotin + Sulfur donor + 2 S-Adenosyl-L-methionine + 2 e- + 2 H+ <=> Biotin + 2 L-Methionine + 2 5'-Deoxyadenosine (R01078, EC 2.8.1.6). Catalysed by biotin synthase: 110614054.

## N-glycan precursor trimming (module M00073, complete in this genome)
1) (Glc)3 (GlcNAc)2 (Man)9 (Asn)1 <=> (Glc)2 (GlcNAc)2 (Man)9 (Asn)1. H2O + G00009 <=> beta-D-Glucose + G00171 (R05979, EC 3.2.1.106). Catalysed by mannosyl-oligosaccharide glucosidase: 110629359.
2) (Glc)2 (GlcNAc)2 (Man)9 (Asn)1 <=> (Glc)1 (GlcNAc)2 (Man)9 (Asn)1. H2O + G00171 <=> D-Glucose + G00010 (R05980, EC 3.2.1.207). Catalysed by mannosyl-oligosaccharide alpha-1,3-glucosidase: 110629207.
3) (Glc)1 (GlcNAc)2 (Man)9 (Asn)1 <=> (GlcNAc)2 (Man)9 (Asn)1. H2O + G00010 <=> D-Glucose + G00011 (R05981, EC 3.2.1.207). Catalysed by mannosyl-oligosaccharide alpha-1,3-glucosidase: 110629207.
4) (GlcNAc)2 (Man)9 (Asn)1 <=> (GlcNAc)2 (Man)8 (Asn)1. H2O + G00011 <=> D-Mannose + G10694 (R06722, EC 3.2.1.209). Catalysed by endoplasmic reticulum Man9GlcNAc2 1,2-alpha-mannosidase: 110601605, 110605198.
5) (GlcNAc)2 (Man)8 (Asn)1 <=> (GlcNAc)2 (Man)5 (Asn)1. G10694 + 3 H2O <=> G00012 + 3 D-Mannose (R12479, EC 3.2.1.113). Catalysed by mannosyl-oligosaccharide alpha-1,2-mannosidase: 110611200, 110617126.

## Glycogen biosynthesis, glucose-1P => glycogen/starch (module M00854, complete in this genome)
1) D-Glucose 1-phosphate <=> UDP-glucose. UTP + D-Glucose 1-phosphate <=> Diphosphate + UDP-glucose (R00289, EC 2.7.7.64, 2.7.7.9). Catalysed by UTP--glucose-1-phosphate uridylyltransferase: 110609274, 110617100, 110621198; UDP-sugar pyrophosphorylase: 110606169; UTP---glucose-1-phosphate uridylyltransferase: 110624904.
2) UDP-glucose <=> Amylose. UDP-glucose + Amylose <=> UDP + Amylose (R00292, EC 2.4.1.242). Catalysed by granule-bound starch synthase: 110609003, 110627580.
3) From the substrate of step 1: D-Glucose 1-phosphate <=> ADP-glucose. ATP + D-Glucose 1-phosphate <=> Diphosphate + ADP-glucose (R00948, EC 2.7.7.27). Catalysed by glucose-1-phosphate adenylyltransferase: 110600907, 110607081, 110611966, 110616200, 110621177, 110626256, 110627453, 110629533.
4) ADP-glucose <=> Amylose. ADP-glucose + Amylose <=> ADP + Amylose (R02421, EC 2.4.1.21, 2.4.1.242). Catalysed by starch synthase: 110601811, 110601941, 110603572, 110607682, 110608695, 110609353, 110620717, 110629968; granule-bound starch synthase: 110609003, 110627580.
5) Amylose <=> Starch (R02110, EC 2.4.1.18). Catalysed by 1,4-alpha-glucan branching enzyme: 110611636, 110614985, 110621058, 110622777.

## Molybdenum cofactor biosynthesis, GTP => molybdenum cofactor (module M00880, complete in this genome)
1) GTP <=> (8S)-3',8-Cyclo-7,8-dihydroguanosine 5'-triphosphate. GTP + S-Adenosyl-L-methionine + Reduced acceptor <=> (8S)-3',8-Cyclo-7,8-dihydroguanosine 5'-triphosphate + 5'-Deoxyadenosine + L-Methionine + Acceptor (R09394, EC 4.1.99.22). Catalysed by GTP 3',8-cyclase: 110625375.
2) (8S)-3',8-Cyclo-7,8-dihydroguanosine 5'-triphosphate <=> Precursor Z. (8S)-3',8-Cyclo-7,8-dihydroguanosine 5'-triphosphate + H2O <=> Precursor Z + Diphosphate (R11372, EC 4.6.1.17). Catalysed by cyclic pyranopterin monophosphate synthase: 110616284.
3) Precursor Z <=> Molybdopterin. Precursor Z + 2 Thiocarboxy-[sulfur-carrier protein] <=> Molybdopterin + 2 Sulfur-carrier protein (R09395, EC 2.8.1.12). Catalysed by molybdopterin synthase catalytic subunit: 110628381.
4) Molybdopterin <=> Adenylated molybdopterin. ATP + Molybdopterin <=> Diphosphate + Adenylated molybdopterin (R09726, EC 2.7.7.75). Catalysed by gephyrin: 110626395.
5) Adenylated molybdopterin <=> Molybdoenzyme molybdenum cofactor. Adenylated molybdopterin + Molybdate <=> Molybdoenzyme molybdenum cofactor + AMP + H2O (R09735, EC 2.10.1.1). Catalysed by gephyrin: 110626395.

## Adenine ribonucleotide biosynthesis, IMP => ADP,ATP (module M00049, complete in this genome)
1) IMP <=> N6-(1,2-Dicarboxyethyl)-AMP. GTP + IMP + L-Aspartate <=> GDP + Orthophosphate + N6-(1,2-Dicarboxyethyl)-AMP (R01135, EC 6.3.4.4). Catalysed by adenylosuccinate synthase: 110623068.
2) N6-(1,2-Dicarboxyethyl)-AMP <=> AMP. N6-(1,2-Dicarboxyethyl)-AMP <=> Fumarate + AMP (R01083, EC 4.3.2.2). Catalysed by adenylosuccinate lyase: 110619460.
3) AMP <=> ADP. ATP + AMP <=> 2 ADP (R00127, EC 2.7.4.3). Catalysed by adenylate kinase: 110600222, 110601762, 110604553, 110609199, 110617240, 110619466, 110625208, 110630379, 110630662, 110630837; adenylate kinase: 110612852.
4) ADP <=> ATP. ATP + NDP <=> ADP + Nucleoside triphosphate (R00331, EC 2.7.4.6). Catalysed by nucleoside-diphosphate kinase: 110605269, 110616370, 110617313, 110619185, 110630920.

## Abscisic acid biosynthesis, plants, 9'-cis-neoxanthin/9-cis-violaxanthin => abscisic acid (module M00372, complete in this genome)
1) 9'-cis-Neoxanthin <=> Xanthoxin. 9'-cis-Neoxanthin + Oxygen <=> Xanthoxin + C25-Allenic-apo-aldehyde (R06952, EC 1.13.11.51). Catalysed by 9-cis-epoxycarotenoid dioxygenase: 110600884, 110601087, 110601295, 110602073, 110604978, 110610850, 110612235, 110629890, 122721347, 122724448.
2) New starting compound: 9-cis-Violaxanthin <=> Xanthoxin. 9-cis-Violaxanthin + Oxygen <=> Xanthoxin + C25-Epoxy-apo-aldehyde (R06953, EC 1.13.11.51). Catalysed by 9-cis-epoxycarotenoid dioxygenase: 110600884, 110601087, 110601295, 110602073, 110604978, 110610850, 110612235, 110629890, 122721347, 122724448.
3) Xanthoxin <=> Abscisic aldehyde. Xanthoxin + NAD+ <=> Abscisic aldehyde + NADH + H+ (R06954, EC 1.1.1.288). Catalysed by xanthoxin dehydrogenase: 110613693.
4) Abscisic aldehyde <=> Abscisate. Abscisic aldehyde + H2O + Oxygen <=> Abscisate + Hydrogen peroxide (R06957, EC 1.2.3.14). Catalysed by abscisic-aldehyde oxidase: 110612851, 110613423, 110626319.

## Sphingosine biosynthesis (module M00099, complete in this genome)
1) Palmitoyl-CoA <=> 3-Dehydrosphinganine. Palmitoyl-CoA + L-Serine <=> 3-Dehydrosphinganine + CoA + CO2 (R01281, EC 2.3.1.50). Catalysed by serine palmitoyltransferase: 110599639, 110614140, 110617109, 110628203.
2) 3-Dehydrosphinganine <=> Sphinganine. Sphinganine + NADP+ <=> 3-Dehydrosphinganine + NADPH + H+ (R02978, EC 1.1.1.102). Catalysed by 3-dehydrosphinganine reductase: 110621145.
3) Sphinganine <=> Dihydroceramide. Reaction R06517. No gene is listed for this step.
4) Dihydroceramide <=> N-Acylsphingosine. Dihydroceramide + 2 Ferrocytochrome b5 + Oxygen + 2 H+ <=> N-Acylsphingosine + 2 Ferricytochrome b5 + 2 H2O (R06519, EC 1.14.19.17). Catalysed by sphingolipid 4-desaturase/C4-monooxygenase: 110603435, 110605395.
5) N-Acylsphingosine <=> Sphingosine. N-Acylsphingosine + H2O <=> Fatty acid + Sphingosine (R01494, EC 3.5.1.23). Catalysed by neutral ceramidase: 110609247, 110615099, 110617466.

## C4-dicarboxylic acid cycle, NADP - malic enzyme type (module M00172, complete in this genome)
1) Phosphoenolpyruvate <=> Oxaloacetate. Reaction R00345 (110600619, 110601178, 110609524, 110612300, 110616611), as in step 1 of module M00171.
2) Oxaloacetate <=> (S)-Malate. (S)-Malate + NADP+ <=> Oxaloacetate + NADPH + H+ (R00343, EC 1.1.1.82). Catalysed by malate dehydrogenase (NADP+): 110619296, 110623872.
3) (S)-Malate <=> Pyruvate + CO2. (S)-Malate + NADP+ <=> Pyruvate + CO2 + NADPH + H+ (R00216, EC 1.1.1.40). Catalysed by malate dehydrogenase (oxaloacetate-decarboxylating)(NADP+): 110602857, 110603083, 110613519, 110626756.
4) Pyruvate <=> Phosphoenolpyruvate. Reaction R00206 (110611898), as in step 8 of module M00171.

## Glycine cleavage system (module M00621, complete in this genome)
1) Glycine + Lipoylprotein <=> [Protein]-S8-aminomethyldihydrolipoyllysine + CO2 (R03425, EC 1.4.4.2). Catalysed by glycine cleavage system P protein (glycine dehydrogenase): 110604177.
2) [Protein]-S8-aminomethyldihydrolipoyllysine + Tetrahydrofolate <=> Dihydrolipoylprotein + 5,10-Methylenetetrahydrofolate + Ammonia (R04125, EC 2.1.2.10). Catalysed by glycine cleavage system T protein (aminomethyltransferase): 110605214.
3) Dihydrolipoylprotein <=> Lipoylprotein. Dihydrolipoylprotein + NAD+ <=> Lipoylprotein + NADH + H+ (R03815, EC 1.8.1.4). Catalysed by dihydrolipoyl dehydrogenase: 110602122, 110611729, 110612238.
4) From the substrate of step 2: Glycine + Tetrahydrofolate <=> Ammonia + 5,10-Methylenetetrahydrofolate. Reaction R01221 (110604177, 110602122, 110611729, 110612238, 110605214, 110601243, 110618689), as in step 10 of module M00532.

## Leucine biosynthesis, 2-oxoisovalerate => 2-oxoisocaproate (module M00432, complete in this genome)
1) 3-Methyl-2-oxobutanoic acid + Acetyl-CoA <=> alpha-Isopropylmalate. alpha-Isopropylmalate + CoA <=> Acetyl-CoA + 3-Methyl-2-oxobutanoic acid + H2O (R01213, EC 2.3.3.13). Catalysed by 2-isopropylmalate synthase: 110612751, 110626508.
2) alpha-Isopropylmalate => (2R,3S)-3-Isopropylmalate. alpha-Isopropylmalate <=> 2-Isopropylmaleate + H2O (R03968, EC 4.2.1.33). Catalysed by 3-isopropylmalate/(R)-2-methylmalate dehydratase large subunit: 110602289, 110611159, 110611160; 3-isopropylmalate/(R)-2-methylmalate dehydratase small subunit: 110629216. Then: (2R,3S)-3-Isopropylmalate <=> 2-Isopropylmaleate + H2O (R04001, EC 4.2.1.33). Catalysed by 3-isopropylmalate/(R)-2-methylmalate dehydratase large subunit: 110602289, 110611159, 110611160; 3-isopropylmalate/(R)-2-methylmalate dehydratase small subunit: 110629216.
3) (2R,3S)-3-Isopropylmalate <=> 4-Methyl-2-oxopentanoate. (2R,3S)-3-Isopropylmalate + NAD+ <=> (2S)-2-Isopropyl-3-oxosuccinate + NADH + H+ (R04426, EC 1.1.1.85). Catalysed by 3-isopropylmalate dehydrogenase: 110626790. Then: 4-Methyl-2-oxopentanoate + CO2 <=> (2S)-2-Isopropyl-3-oxosuccinate (R01652). Non-enzymatic.

## Fatty acid biosynthesis, initiation (module M00082, complete in this genome)
1) Acetyl-CoA <=> Malonyl-CoA. ATP + Acetyl-CoA + HCO3- <=> ADP + Orthophosphate + Malonyl-CoA (R00742, EC 6.4.1.2). Catalysed by acetyl-CoA carboxylase, biotin carboxylase subunit: 110609438; acetyl-CoA carboxylase carboxyl transferase subunit alpha: 110620789, 110622282; acetyl-CoA carboxylase carboxyl transferase subunit beta: accD (6000068); acetyl-CoA carboxylase biotin carboxyl carrier protein: 110608585, 110627370, 110629025, 110630307; acetyl-CoA carboxylase / biotin carboxylase 1: 110607158, 110610012.
2) Malonyl-CoA <=> Malonyl-[acyl-carrier protein]. Malonyl-CoA + Acyl-carrier protein <=> CoA + Malonyl-[acyl-carrier protein] (R01626, EC 2.3.1.39). Catalysed by [acyl-carrier-protein] S-malonyltransferase: 110606257.
3) From the substrate of step 1: Acetyl-CoA <=> Acetyl-[acyl-carrier protein]. Reaction R01624. No gene is listed for this step.
4) Acetyl-[acyl-carrier protein] + Malonyl-[acyl-carrier protein] <=> Acetoacetyl-[acp]. Reaction R04355 (110601652, 110604121, 110609842, 110611443, 110613680, 110630345), as in step 1 of module M00083.
  Alternative to steps 3-4: Acetyl-CoA + Malonyl-[acyl-carrier protein] <=> Acetoacetyl-[acp]. Acetyl-CoA + Malonyl-[acyl-carrier protein] <=> Acetoacetyl-[acp] + CoA + CO2 (R10707, EC 2.3.1.180). Catalysed by 3-oxoacyl-[acyl-carrier-protein] synthase III: 110602597, 110628890.

## Triacylglycerol biosynthesis (module M00089, complete in this genome)
1) sn-Glycerol 3-phosphate <=> 1-Acyl-sn-glycerol 3-phosphate. sn-Glycerol 3-phosphate + Acyl-CoA <=> 1-Acyl-sn-glycerol 3-phosphate + CoA (R00851, EC 2.3.1.15). Catalysed by glycerol-3-phosphate O-acyltransferase: 110605068; glycerol-3-phosphate O-acyltransferase 3/4: 110613989, 110626776; glycerol-3-phosphate acyltransferase: 110608492, 110609740, 110615375, 110616136, 110619174, 110621398, 110621998, 110622097, 110622350.
2) 1-Acyl-sn-glycerol 3-phosphate <=> Phosphatidate. Phosphatidate + CoA <=> 1-Acyl-sn-glycerol 3-phosphate + Acyl-CoA (R02241, EC 2.3.1.51). Catalysed by 1-acyl-sn-glycerol-3-phosphate acyltransferase: 110631190; lysocardiolipin and lysophospholipid acyltransferase: 110601899, 110606362, 110614480; lysophospholipid acyltransferase: 110600073, 110609945; lysophosphatidic acid acyltransferase / lysophosphatidylinositol acyltransferase: 110617056, 110621013, 110622983; TAG lipase / steryl ester hydrolase / phospholipase A2 / LPA acyltransferase: 110621133, 110623018.
3) Phosphatidate <=> 1,2-Diacyl-sn-glycerol. Phosphatidate + H2O <=> 1,2-Diacyl-sn-glycerol + Orthophosphate (R02239, EC 3.1.3.4). Catalysed by phosphatidate phosphatase LPIN: 110606473, 110615243, 110615244.
4) 1,2-Diacyl-sn-glycerol <=> Triacylglycerol. Triacylglycerol + CoA <=> 1,2-Diacyl-sn-glycerol + Acyl-CoA (R02251, EC 2.3.1.20). Catalysed by diacylglycerol O-acyltransferase 1: 110603913, 110611767; diacylglycerol O-acyltransferase 2, plant: 110611102, 110629253; diacylglycerol O-acyltransferase 3, plant: 110612058, 110613745.

## Lipoic acid biosynthesis, plants and bacteria, octanoyl-ACP => dihydrolipoyl-E2/H (module M00881, complete in this genome)
1) Octanoyl-[acp] <=> [Lipoyl-carrier protein E2]-N6-octanoyl-L-lysine. Octanoyl-[acp] + Lipoyl-carrier protein E2 <=> [Lipoyl-carrier protein E2]-N6-octanoyl-L-lysine + Acyl-carrier protein (R12427, EC 2.3.1.181). Catalysed by lipoyl(octanoyl) transferase: 110614611.
2) [Lipoyl-carrier protein E2]-N6-octanoyl-L-lysine <=> Enzyme N6-(dihydrolipoyl)lysine. [Lipoyl-carrier protein E2]-N6-octanoyl-L-lysine + [Fe-S] cluster scaffold protein carrying a [4Fe-4S]2+ cluster + 2 S-Adenosyl-L-methionine + 2 Reduced [2Fe-2S] ferredoxin + 8 H+ <=> Enzyme N6-(dihydrolipoyl)lysine + [Fe-S] cluster scaffold protein + 2 Hydrogen sulfide + 4 Fe2+ + 2 L-Methionine + 2 5'-Deoxyadenosine + 2 Oxidized [2Fe-2S] ferredoxin (R12423, EC 2.8.1.8). Catalysed by lipoyl synthase: 110612740, 110630235.
3) From the substrate of step 1: Octanoyl-[acp] <=> [Glycine cleavage system H]-N6-octanoyl-L-lysine. Octanoyl-[acp] + Glycine cleavage system H <=> [Glycine cleavage system H]-N6-octanoyl-L-lysine + Acyl-carrier protein (R12428, EC 2.3.1.181). Catalysed by lipoyl(octanoyl) transferase: 110614611; lipoyl(octanoyl) transferase 2: 110631295.
4) [Glycine cleavage system H]-N6-octanoyl-L-lysine <=> Dihydrolipoylprotein. [Glycine cleavage system H]-N6-octanoyl-L-lysine + [Fe-S] cluster scaffold protein carrying a [4Fe-4S]2+ cluster + 2 S-Adenosyl-L-methionine + 2 Reduced [2Fe-2S] ferredoxin + 8 H+ <=> Dihydrolipoylprotein + [Fe-S] cluster scaffold protein + 2 Hydrogen sulfide + 4 Fe2+ + 2 L-Methionine + 2 5'-Deoxyadenosine + 2 Oxidized [2Fe-2S] ferredoxin (R12424, EC 2.8.1.8). Catalysed by lipoyl synthase: 110612740, 110630235.

## UDP-GlcNAc biosynthesis, eukaryotes, Fru-6P => UDP-GlcNAc (module M00892, complete in this genome)
1) D-Fructose 6-phosphate <=> D-Glucosamine 6-phosphate. L-Glutamine + D-Fructose 6-phosphate <=> L-Glutamate + D-Glucosamine 6-phosphate (R00768, EC 2.6.1.16). Catalysed by glutamine---fructose-6-phosphate transaminase (isomerizing): 110628232.
2) D-Glucosamine 6-phosphate <=> N-Acetyl-D-glucosamine 6-phosphate. Acetyl-CoA + D-Glucosamine 6-phosphate <=> CoA + N-Acetyl-D-glucosamine 6-phosphate (R02058, EC 2.3.1.4). Catalysed by glucosamine-phosphate N-acetyltransferase: 110621759.
3) N-Acetyl-D-glucosamine 6-phosphate <=> N-Acetyl-alpha-D-glucosamine 1-phosphate (R08193, EC 5.4.2.3). Catalysed by phosphoacetylglucosamine mutase: 110602618.
4) N-Acetyl-alpha-D-glucosamine 1-phosphate <=> UDP-N-acetyl-alpha-D-glucosamine. UTP + N-Acetyl-alpha-D-glucosamine 1-phosphate <=> Diphosphate + UDP-N-acetyl-alpha-D-glucosamine (R00416, EC 2.7.7.23). Catalysed by UDP-N-acetylglucosamine/UDP-N-acetylgalactosamine diphosphorylase: 110611338.

## Phenylalanine biosynthesis, chorismate => arogenate => phenylalanine (module M00910, complete in this genome)
1) Chorismate <=> Prephenate (R01715, EC 5.4.99.5). Catalysed by chorismate mutase: 110602971, 110609576, 110615923, 110630502.
2) Prephenate <=> L-Arogenate. Oxaloacetate + L-Arogenate <=> L-Aspartate + Prephenate (R01731, EC 2.6.1.78). Catalysed by bifunctional aspartate aminotransferase and glutamate/aspartate-prephenate aminotransferase: 110628459. Alternatively: L-Arogenate + 2-Oxoglutarate <=> Prephenate + L-Glutamate (R07276, EC 2.6.1.79). Catalysed by bifunctional aspartate aminotransferase and glutamate/aspartate-prephenate aminotransferase: 110628459.
3) L-Arogenate <=> L-Phenylalanine. L-Arogenate <=> L-Phenylalanine + H2O + CO2 (R00691, EC 4.2.1.51, 4.2.1.91). Catalysed by arogenate/prephenate dehydratase: 110603845, 110605078, 110613435, 110613849, 110613990, 110624341, 110625737, 110628622.

## Proline metabolism (module M00972, complete in this genome)
1) L-Ornithine <=> L-Glutamate 5-semialdehyde. L-Ornithine + 2-Oxoglutarate <=> L-Glutamate 5-semialdehyde + L-Glutamate (R00667, EC 2.6.1.13). Catalysed by ornithine--oxo-acid transaminase: 110602215, 110605244.
2) L-Glutamate 5-semialdehyde <=> (S)-1-Pyrroline-5-carboxylate. L-Glutamate 5-semialdehyde <=> (S)-1-Pyrroline-5-carboxylate + H2O (R03314). Non-enzymatic.
3) (S)-1-Pyrroline-5-carboxylate <=> L-Proline. L-Proline + NAD+ <=> (S)-1-Pyrroline-5-carboxylate + NADH + H+ (R01248, EC 1.5.1.2). Catalysed by pyrroline-5-carboxylate reductase: 110622647. Alternatively: L-Proline + NADP+ <=> (S)-1-Pyrroline-5-carboxylate + NADPH + H+ (R01251, EC 1.5.1.2). Catalysed by pyrroline-5-carboxylate reductase: 110622647.
4) L-Proline <=> (S)-1-Pyrroline-5-carboxylate. L-Proline + Quinone <=> (S)-1-Pyrroline-5-carboxylate + Hydroquinone (R01253, EC 1.5.5.2). Catalysed by proline dehydrogenase: 110605694.

## Thiamine salvage pathway, HMP/HET => TMP (module M00899, complete in this genome)
1) 5-(2-Hydroxyethyl)-4-methylthiazole <=> 4-Methyl-5-(2-phosphooxyethyl)thiazole. ATP + 5-(2-Hydroxyethyl)-4-methylthiazole <=> ADP + 4-Methyl-5-(2-phosphooxyethyl)thiazole (R04448, EC 2.7.1.50). Catalysed by hydroxyethylthiazole kinase: 110601629, 110610461.
2) New starting compound: 4-Amino-5-hydroxymethyl-2-methylpyrimidine <=> 4-Amino-2-methyl-5-(phosphooxymethyl)pyrimidine. ATP + 4-Amino-5-hydroxymethyl-2-methylpyrimidine <=> ADP + 4-Amino-2-methyl-5-(phosphooxymethyl)pyrimidine (R03471, EC 2.7.1.49). Catalysed by hydroxymethylpyrimidine kinase / phosphomethylpyrimidine kinase / thiamine-phosphate diphosphorylase: 110625111.
3) 4-Amino-2-methyl-5-(phosphooxymethyl)pyrimidine <=> 4-Amino-5-hydroxymethyl-2-methylpyrimidine diphosphate. Reaction R04509 (110625111), as in step 4 of module M00897.
4) 4-Amino-5-hydroxymethyl-2-methylpyrimidine diphosphate + 4-Methyl-5-(2-phosphooxyethyl)thiazole <=> Thiamin monophosphate. 4-Amino-5-hydroxymethyl-2-methylpyrimidine diphosphate + 4-Methyl-5-(2-phosphooxyethyl)thiazole <=> Diphosphate + Thiamin monophosphate (R03223, EC 2.5.1.3). Catalysed by hydroxymethylpyrimidine kinase / phosphomethylpyrimidine kinase / thiamine-phosphate diphosphorylase: 110625111.

## Melatonin biosynthesis, plants, tryptophan => serotonin => melatonin (module M00936, complete in this genome)
1) L-Tryptophan <=> Tryptamine. L-Tryptophan <=> Tryptamine + CO2 (R00685, EC 4.1.1.105, 4.1.1.28). Catalysed by aromatic-L-amino-acid/L-tryptophan decarboxylase: 110627254, 110628599.
2) Tryptamine <=> Serotonin. Tryptamine + [Reduced NADPH---hemoprotein reductase] + Oxygen <=> Serotonin + [Oxidized NADPH---hemoprotein reductase] + H2O (R12659, EC 1.14.14.186). Catalysed by tryptamine 5-hydroxylase: 110628366.
3) Serotonin <=> N-Acetylserotonin. Acetyl-CoA + Serotonin <=> CoA + N-Acetylserotonin (R02911, EC 2.3.1.87). Catalysed by aralkylamine N-acetyltransferase: 110621806, 110630270.
4) N-Acetylserotonin <=> Melatonin. S-Adenosyl-L-methionine + N-Acetylserotonin <=> S-Adenosyl-L-homocysteine + Melatonin (R03130, EC 2.1.1.4). Catalysed by caffeic acid 3-O-methyltransferase / acetylserotonin O-methyltransferase / flavone 3'-O-methyltransferase: 110606332, 110606366, 110609830, 110620427, 110620573, 110621614, 110621616, 110625885, 110625905, 110626912, 110627924; acetylserotonin O-methyltransferase, plant: 110603486, 110603866, 110604807, 110608042, 110613162, 110625911, 110627091, 110629358.

## Lutein biosynthesis, plants, lycopene => lutein (module M01040, complete in this genome)
1) Lycopene <=> delta-Carotene (R06963, EC 5.5.1.18). Catalysed by lycopene epsilon-cyclase: 110603501.
2) delta-Carotene <=> alpha-Carotene (R06962, EC 5.5.1.19). Catalysed by lycopene beta-cyclase: 110623049.
3) alpha-Carotene <=> Zeinoxanthin. alpha-Carotene + 2 Reduced ferredoxin + H+ + Oxygen <=> Zeinoxanthin + 2 Oxidized ferredoxin + H2O (R07530, EC 1.14.15.24, 1.14.-.-). Catalysed by beta-carotene 3-hydroxylase: 110608652, 110616623, 110631003; beta-ring hydroxylase: 110623358.
4) Zeinoxanthin <=> Lutein. Zeinoxanthin + [Reduced NADPH---hemoprotein reductase] + Oxygen <=> Lutein + [Oxidized NADPH---hemoprotein reductase] + H2O (R07531, EC 1.14.14.158). Catalysed by carotenoid epsilon hydroxylase: 110620012.

## Xanthophyll cycle (module M01046, complete in this genome)
1) Violaxanthin <=> Antheraxanthin. Violaxanthin + Ascorbate <=> Antheraxanthin + Dehydroascorbate + H2O (R07178, EC 1.23.5.1). Catalysed by violaxanthin de-epoxidase: 110622852.
2) Antheraxanthin <=> Zeaxanthin. Antheraxanthin + Ascorbate <=> Zeaxanthin + Dehydroascorbate + H2O (R07179, EC 1.23.5.1). Catalysed by violaxanthin de-epoxidase: 110622852.
3) Zeaxanthin <=> Antheraxanthin. Zeaxanthin + 2 Reduced ferredoxin + 2 H+ + Oxygen <=> Antheraxanthin + 2 Oxidized ferredoxin + H2O (R06946, EC 1.14.15.21). Catalysed by zeaxanthin epoxidase: 110625192, 110630126.
4) Antheraxanthin <=> Violaxanthin. Antheraxanthin + 2 Reduced ferredoxin + 2 H+ + Oxygen <=> Violaxanthin + 2 Oxidized ferredoxin + H2O (R06947, EC 1.14.15.21). Catalysed by zeaxanthin epoxidase: 110625192, 110630126.

## Zeaxanthin biosynthesis, lycopene => beta-carotene => zeaxanthin (module M01045, complete in this genome)
1) Lycopene <=> gamma-Carotene (R05341, EC 5.5.1.19). Catalysed by lycopene beta-cyclase: 110623049.
2) gamma-Carotene <=> beta-Carotene (R03824, EC 5.5.1.19). Catalysed by lycopene beta-cyclase: 110623049.
3) beta-Carotene => beta-Cryptoxanthin. beta-Carotene + 2 Reduced ferredoxin + H+ + Oxygen <=> beta-Cryptoxanthin + 2 Oxidized ferredoxin + H2O (R07558, EC 1.14.15.24, 1.14.-.-). Catalysed by beta-carotene 3-hydroxylase: 110608652, 110616623, 110631003; beta-ring hydroxylase: 110623358.
4) beta-Cryptoxanthin => Zeaxanthin. beta-Cryptoxanthin + 2 Reduced ferredoxin + H+ + Oxygen <=> Zeaxanthin + 2 Oxidized ferredoxin + H2O (R07559, EC 1.14.15.24, 1.14.-.-). Catalysed by beta-carotene 3-hydroxylase: 110608652, 110616623, 110631003; beta-ring hydroxylase: 110623358.

## Serine biosynthesis, glycerate-3P => serine (module M00020, complete in this genome)
1) 3-Phospho-D-glycerate <=> 3-Phosphonooxypyruvate. 3-Phospho-D-glycerate + NAD+ <=> 3-Phosphonooxypyruvate + NADH + H+ (R01513, EC 1.1.1.95). Catalysed by D-3-phosphoglycerate dehydrogenase / 2-oxoglutarate reductase: 110607931, 110615782, 110619437, 110624863.
2) 3-Phosphonooxypyruvate <=> O-Phospho-L-serine. O-Phospho-L-serine + 2-Oxoglutarate <=> 3-Phosphonooxypyruvate + L-Glutamate (R04173, EC 2.6.1.52). Catalysed by phosphoserine aminotransferase: 110600099, 110609055.
3) O-Phospho-L-serine <=> L-Serine. O-Phospho-L-serine + H2O <=> L-Serine + Orthophosphate (R00582, EC 3.1.3.3). Catalysed by phosphoserine phosphatase: 110616955, 110630719.

## GABA (gamma-Aminobutyrate) shunt (module M00027, complete in this genome)
1) L-Glutamate <=> 4-Aminobutanoate. L-Glutamate <=> 4-Aminobutanoate + CO2 (R00261, EC 4.1.1.15). Catalysed by glutamate decarboxylase: 110600044, 110604540, 110609211, 110617772, 110627790.
2) 4-Aminobutanoate <=> Succinate semialdehyde. 4-Aminobutanoate + Pyruvate <=> Succinate semialdehyde + L-Alanine (R10178, EC 2.6.1.96). Catalysed by 4-aminobutyrate---pyruvate transaminase: 110621232.
3) Succinate semialdehyde <=> Succinate. Succinate semialdehyde + NAD+ + H2O <=> Succinate + NADH + H+ (R00713, EC 1.2.1.24). Catalysed by succinate-semialdehyde dehydrogenase, mitochondrial: 110603632.

## Ethylene biosynthesis, methionine => ethylene (module M00368, complete in this genome)
1) L-Methionine <=> S-Adenosyl-L-methionine. Reaction R00177 (110613058, 110613582, 110615129, 110621201, 110621264, 110623206), as in step 1 of module M00034.
2) S-Adenosyl-L-methionine <=> 1-Aminocyclopropane-1-carboxylate. S-Adenosyl-L-methionine <=> 1-Aminocyclopropane-1-carboxylate + 5'-Methylthioadenosine (R00179, EC 4.4.1.14). Catalysed by 1-aminocyclopropane-1-carboxylate synthase: 110604211, 110605770, 110610310, 110628831, 110630477; 1-aminocyclopropane-1-carboxylate synthase 1/2/6: 110609805, 110615063, 110623138, 110627552.
3) 1-Aminocyclopropane-1-carboxylate <=> Ethylene. 1-Aminocyclopropane-1-carboxylate + Ascorbate + Oxygen <=> Ethylene + Cyanide ion + Dehydroascorbate + CO2 + 2 H2O (R07214, EC 1.14.17.4). Catalysed by aminocyclopropanecarboxylate oxidase: 110602827, 110607019, 110609941, 110610900, 110627264, 110629005.

## C10-C20 isoprenoid biosynthesis, bacteria (module M00364, complete in this genome)
1) Dimethylallyl diphosphate + Isopentenyl diphosphate <=> Geranyl diphosphate. Dimethylallyl diphosphate + Isopentenyl diphosphate <=> Diphosphate + Geranyl diphosphate (R01658, EC 2.5.1.1). Catalysed by farnesyl diphosphate synthase: 110610597, 110620310, 110622015; geranylgeranyl diphosphate synthase, type II: 110601346, 110608575, 110610620, 110620911, 110626837, 110628499; geranyl diphosphate synthase: 110612034.
